One subsystem of AGORA2 Escherichia coli O91, a genome-scale metabolic model of Escherichia coli O91, version 2.01: 16 reactions and 16 genes.

1. 3-Hydroxyphenylacetate,NADH:oxygen oxidoreductase (3-hydroxylating), EC 1.14.13.3
   3-Hydroxyphenylacetate + H+ + NADH + O2 → (3,4-dihydroxyphenyl)acetate + H2O + NAD+  (cytosol)
   Genes: I120_RS0112730
   MetaNetX MNXR15304

2. 3,4-dihydroxyphenylacetate 2,3-dioxygenase, EC 1.13.11.15
   (3,4-dihydroxyphenyl)acetate + O2 → 5-Carboxymethyl-2-hydroxymuconate semialdehyde + H+  (cytosol)
   Genes: I120_RS0112700
   MetaNetX MNXR56777

3. 4 carboxy 2 hydroxymuconate 6 semialdehyde dehydrogenase, EC 1.1.1.312
   5-Carboxymethyl-2-hydroxymuconate semialdehyde + H2O + NAD+ → 5-Carboxymethyl-2-hydroxymuconate + 2 H+ + NADH  (cytosol)
   Genes: I120_RS0112695
   MetaNetX MNXR56603

4. 5 carboxymethyl 2 hydroxymuconate delta isomerase, EC 5.3.3.10
   5-Carboxymethyl-2-hydroxymuconate ⇌ 5-Carboxy-2-oxohept-3-enedioate  (cytosol)
   Genes: I120_RS0112705
   MetaNetX MNXR81415

5. 5 carboxy 2 oxohept 3 enedioate decarboxylation, EC 4.1.1.68
   5-Carboxy-2-oxohept-3-enedioate + H+ → 2-Hydroxyhepta-2-4-dienedioate + CO2  (cytosol)
   Genes: I120_RS0112685
   MetaNetX MNXR85217

6. 2-hydroxyhepta-2,4-diene-1,7-dioate isomerase, EC 4.1.1.68
   2-Hydroxyhepta-2-4-dienedioate ⇌ 2-Oxohept-3-ene-1,7-dioate  (cytosol)
   Genes: I120_RS0112685
   MetaNetX MNXR85184

7. 2-oxo-hept-3-ene-1,7-dioate hydratase, EC 4.2.1.-
   2-Oxohept-3-ene-1,7-dioate + H2O → 2,4-Dihydroxyhept-2-enedioate  (cytosol)
   Genes: I120_RS0112710
   MetaNetX MNXR83522

8. 2,4-dihydroxyhept-2-ene-1,7-dioic acid aldolase, EC 4.1.2.52
   2,4-Dihydroxyhept-2-enedioate → Pyruvate + Succinic semialdehyde  (cytosol)
   Genes: I120_RS0112715
   MetaNetX MNXR59271

9. 4-hydroxyphenylacetate,nadh[c]:oxygen oxidoreductase (3-hydroxylating), EC 1.14.13.3
   4-hydroxyphenylacetate + H+ + NADH + O2 → (3,4-dihydroxyphenyl)acetate + H2O + NAD+  (cytosol)
   Genes: I120_RS0112730
   MetaNetX MNXR72011

10. Arogenate dehydrogenase (NAD+), EC 1.3.1.43
   L-Arogenate + NAD+ ⇌ CO2 + NADH + L-tyrosine  (cytosol)
   Genes: 1055539.4.4607_10_23.peg
   MetaNetX MNXR7251

11. 2-iminoacetate synthase
   S-Adenosyl-L-methionine + NADPH + L-tyrosine ⇌ 5-Deoxyadenosine + H+ + Iminoglycine + L-methionine + NADP+ + p-Cresol  (cytosol)
   Genes: 1055539.4.4463.peg

12. Tyrosine Transaminase, EC 2.6.1.1, 2.6.1.5, 2.6.1.57, 2.6.1.9
   2-Oxoglutarate + L-tyrosine ⇌ 3-(4-hydroxyphenyl)pyruvate + L-glutamate  (cytosol)
   Genes: 1055539.4.1473_21.peg or 1055539.4.2099_16.peg or 1055539.4.2803_21.peg or 1055539.4.562_20.peg
   KEGG R00734; MetaNetX MNXR105000

13. 4-Hydroxyphenylpyruvate:Oxygen Oxidoreductase, EC 1.13.11.27
   3-(4-hydroxyphenyl)pyruvate + O2 → CO2 + homogentisate  (cytosol)
   Genes: I120_RS0114150
   Rhea 16192; KEGG R02521; MetaNetX MNXR94843

14. prephenate dehydrogenase, EC 1.3.1.12
   NAD+ + Prephenate → 3-(4-hydroxyphenyl)pyruvate + CO2 + NADH  (cytosol)
   Genes: 1055539.4.4607_10_23.peg
   MetaNetX MNXR4402

15. PrephenateNADP+ oxidoreductase(decarboxylating), EC 1.3.1.13
   NADP+ + Prephenate → 3-(4-hydroxyphenyl)pyruvate + CO2 + NADPH  (cytosol)
   Genes: I120_RS0123395
   MetaNetX MNXR4403

16. Tyramine:Oxygen Oxidoreductase (Deaminating) (Flavin-Containing) (Cytosol), EC 1.4.3.21, 1.4.3.4, 1.4.9.2, 1.4.99.4
   H2O + O2 + Tyramine → (4-hydroxyphenyl)acetaldehyde + Hydrogen peroxide + Ammonium  (cytosol)
   Genes: I120_RS0110570
   KEGG R02382; MetaNetX MNXR104996

Subsystem: Tyrosine metabolism